Organism: Mus musculus
Category: Metabolite Pathway / Metabolic
Propagated by homology from SMP0017456

## Reactions
1. NADH + Dihydroxyacetone phosphate + Hydrogen Ion => NAD + Glycerol 3-phosphate; catalysed by Glycerol-3-phosphate dehydrogenase [NAD(+)], cytoplasmic (Gpd1)
2. Pentadecanoyl-CoA + Glycerol 3-phosphate => Coenzyme A + LPA(15:0/0:0); catalysed by Glycerol-3-phosphate acyltransferase 1, mitochondrial (Gpam)
3. Transport: LPA(15:0/0:0) [Mitochondrial Outer Membrane] => LPA(15:0/0:0) [Endoplasmic Reticulum Membrane]
4. Osbondoyl-CoA + LPA(15:0/0:0) => Coenzyme A + PA(15:0/22:5(4Z,7Z,10Z,13Z,16Z)); catalysed by 1-acyl-sn-glycerol-3-phosphate acyltransferase beta (Agpat2)
5. Water + PA(15:0/22:5(4Z,7Z,10Z,13Z,16Z)) => DG(15:0/22:5(4Z,7Z,10Z,13Z,16Z)/0:0) + Phosphate; catalysed by Phosphatidate phosphatase LPIN1 (Lpin1)
6. Clupanodonoyl-CoA + DG(15:0/22:5(4Z,7Z,10Z,13Z,16Z)/0:0) => Coenzyme A + TG(15:0/22:5(4Z,7Z,10Z,13Z,16Z)/22:5(7Z,10Z,13Z,16Z,19Z)); catalysed by Diacylglycerol O-acyltransferase 1 (Dgat1)

## Linked pathways
Glycolysis via Dihydroxyacetone phosphate

## Proteins
Diacylglycerol O-acyltransferase 1 (Dgat1, Q9Z2A7); Glycerol-3-phosphate acyltransferase 1, mitochondrial (Gpam, Q61586); Phosphatidate phosphatase LPIN1 (Lpin1, Q91ZP3); 1-acyl-sn-glycerol-3-phosphate acyltransferase beta (Agpat2, Q8K3K7); Glycerol-3-phosphate dehydrogenase [NAD(+)], cytoplasmic (Gpd1, P13707)

## Metabolites
Clupanodonoyl-CoA; Coenzyme A; DG(15:0/22:5(4Z,7Z,10Z,13Z,16Z)/0:0); Dihydroxyacetone phosphate; Glycerol 3-phosphate; Hydrogen Ion; LPA(15:0/0:0); NAD; NADH; Osbondoyl-CoA; PA(15:0/22:5(4Z,7Z,10Z,13Z,16Z)); Pentadecanoyl-CoA; Phosphate; TG(15:0/22:5(4Z,7Z,10Z,13Z,16Z)/22:5(7Z,10Z,13Z,16Z,19Z)); Water

## Summary
A triglyceride (TG, triacylglycerol, TAG, or triacylglyceride) is an ester derived from glycerol and three fatty acids. Triglycerides are the main constituents of body fat in humans and other animals, as well as vegetable fat. They are also present in the blood to enable the bidirectional transference of adipose fat and blood glucose from the liver, and are a major component of human skin oils (Wikipedia). De novo biosynthesis of triglycerides is also known as the phosphatidic acid pathway, and it is mainly associated with the liver and adipose tissue. All membrane-localized enzymes are coloured dark green in the image. First, dihydroxyacetone phosphate (or glycerone phosphate) from glycolysis is used by the cytosolic enzyme glycerol-3-phosphate dehydrogenase [NAD(+)] to synthesize sn-glycerol 3-phosphate. Second, the mitochondrial outer membrane enzyme glycerol-3-phosphate acyltransferase esterifies an acyl-group to the sn-1 position of sn-glycerol 3-phosphate to form 1-acyl-sn-glycerol 3-phosphate (lysophosphatidic acid or LPA). The next three steps are localized to the endoplasmic reticulum membrane. The enzyme 1-acyl-sn-glycerol-3-phosphate acyltransferase converts LPA into phosphatidic acid (1,2-diacyl-sn-glycerol 3-phosphate) by esterifying an acyl-group to the sn-2 position of the glycerol backbone. Next, magnesium-dependent phosphatidate phosphatase catalyzes the conversion of phosphatidic acid into diacylglycerol. Last, the enzyme diacylglycerol O-acyltransferase synthesizes triacylglycerol from diacylglycerol and a fatty acyl-CoA.

## References
PMID 8944226, PMID 3027100, PMID 3755721, PMID 3015943, PMID 11792863, PMID 11138012, PMID 16141072

Pathway: De Novo Triacylglycerol Biosynthesis TG(15:0/22:5(4Z,7Z,10Z,13Z,16Z)/22:5(7Z,10Z,13Z,16Z,19Z)) (SMP0065108, PW066118)